Nucleotides and nucleic acids in Pediococcus acidilactici ZPA017
Subsystem of EMBL GEMs Pediococcus acidilactici ZPA017, a genome-scale metabolic model of Pediococcus acidilactici ZPA017. It holds 8 reactions and 6 genes.
The model file names no subsystems; reactions are grouped by the subsystem or pathway that their identifiers have in BiGG, VMH, KEGG or MetaCyc, so a group may be only a fragment of its pathway.

1. Deoxycytidine kinase, EC 2.7.1.145, 2.7.1.213, 2.7.1.74
   ATP + Deoxycytidine -> ADP + DCMP + H+  (cytosol)
   Genes: I6H64_RS01070

2. NAD kinase  GTP, EC 2.7.1.23
   GTP + Nicotinamide adenine dinucleotide -> GDP + H+ + Nicotinamide adenine dinucleotide phosphate  (cytosol)
   Genes: WP_081335287.1

3. NAD kinase  dATP, EC 2.7.1.23
   DATP + Nicotinamide adenine dinucleotide -> DADP + H+ + Nicotinamide adenine dinucleotide phosphate  (cytosol)
   Genes: WP_081335287.1

4. NAD kinase  dGTP, EC 2.7.1.23
   DGTP + Nicotinamide adenine dinucleotide -> DGDP + H+ + Nicotinamide adenine dinucleotide phosphate  (cytosol)
   Genes: WP_081335287.1

5. NAD kinase  dCTP, EC 2.7.1.23
   DCTP + Nicotinamide adenine dinucleotide -> DCDP + H+ + Nicotinamide adenine dinucleotide phosphate  (cytosol)
   Genes: WP_081335287.1

6. NAD kinase  dTTP, EC 2.7.1.23
   DTTP + Nicotinamide adenine dinucleotide -> DTDP + H+ + Nicotinamide adenine dinucleotide phosphate  (cytosol)
   Genes: WP_081335287.1

7. Phosphoribosylformylglycinamidine synthase, EC 6.3.5.3
   ATP + N2-Formyl-N1-(5-phospho-D-ribosyl)glycinamide + L-Glutamine + H2O -> ADP + 2-(Formamido)-N1-(5-phospho-D-ribosyl)acetamidine + L-Glutamate + 2 H+ + Phosphate  (cytosol)
   Genes: purS and purQ and WP_070366163.1

8. Phosphoribosylaminoimidazole synthetase, EC 6.3.3.1
   ATP + 2-(Formamido)-N1-(5-phospho-D-ribosyl)acetamidine -> ADP + 5-amino-1-(5-phospho-D-ribosyl)imidazole + H+ + Phosphate  (cytosol)
   Genes: WP_070366161.1